P3_H11 (Mvgnu/glyclact): Cell Envelope Biosynthesis
Organism: an organism or community that the file does not name
29 reactions and 15 genes.
The model file names no subsystems; reactions are grouped by the subsystem or pathway that their identifiers have in BiGG, VMH, KEGG or MetaCyc, so a group may be only a fragment of its pathway.

1. 3-hydroxyacyl-[acyl-carrier-protein] dehydratase (n-C8:0), EC 2.3.1.-, 2.3.1.85, 2.3.1.86, 4.2.1.58, 4.2.1.59, 4.2.1.61
   (R)-3-Hydroxyoctanoyl-[acyl-carrier protein] → H2O + Trans-Oct-2-enoyl-[acyl-carrier protein]  (cytosol)
   KEGG R04537; MetaNetX MNXR94888

2. Enoyl-[acyl-carrier-protein] reductase (NADH) (n-C8:0), EC 2.3.1.-
   H+ + Nicotinamide adenine dinucleotide - reduced + Trans-Oct-2-enoyl-[acyl-carrier protein] → Nicotinamide adenine dinucleotide + Octanoyl-ACP (n-C8:0ACP)  (cytosol)
   Genes: FBBCLEJG_00962
   MetaNetX MNXR97867

3. Fatty-acyl-ACP hydrolase, EC 3.1.2.21
   H2O + Octanoyl-ACP (n-C8:0ACP) → Acyl carrier protein + H+ + Octanoate (n-C8:0)  (cytosol)
   MetaNetX MNXR99125

4. Acyl-[acyl-carrier-protein] synthetase  (n-C12:0), EC 6.2.1.
   Acyl carrier protein + ATP + Dodecanoate (n-C12:0) → AMP + Dodecanoyl-ACP (n-C12:0ACP) + Diphosphate  (cytosol)
   MetaNetX MNXR95146

5. Fatty-acyl-ACP hydrolase, EC 3.1.2.21
   Dodecanoyl-ACP (n-C12:0ACP) + H2O → Acyl carrier protein + Dodecanoate (n-C12:0) + H+  (cytosol)
   Genes: FBBCLEJG_00687
   MetaNetX MNXR99087

6. D-alanine-D-alanine ligase (reversible), EC 6.3.2.4
   2 D-Alanine + ATP ⇌ ADP + D-Alanyl-D-alanine + H+ + Phosphate  (cytosol)
   Genes: FBBCLEJG_00418
   Rhea 11224, 11225; KEGG R01150; MetaNetX MNXR95678

7. UDP-N-acetylmuramoyl-L-alanyl-D-glutamyl-meso-2,6-diaminopimeloyl-D-alanyl-D-alanine synthetase, EC 6.3.2.10
   D-Alanyl-D-alanine + ATP + UDP-N-acetylmuramoyl-L-alanyl-D-gamma-glutamyl-meso-2,6-diaminopimelate → ADP + H+ + Phosphate + UDP-N-acetylmuramoyl-L-alanyl-D-glutamyl-meso-2,6-diaminopimeloyl-D-alanyl-D-alanine  (cytosol)
   MetaNetX MNXR105094

8. Phospho-N-acetylmuramoyl-pentapeptide-transferase (meso-2,6-diaminopimelate), EC 2.7.8.13
   Undecaprenyl phosphate + UDP-N-acetylmuramoyl-L-alanyl-D-glutamyl-meso-2,6-diaminopimeloyl-D-alanyl-D-alanine → Undecaprenyl-diphospho-N-acetylmuramoyl-L-alanyl-D-glutamyl-meso-2,6-diaminopimeloyl-D-alanyl-D-alanine + UMP  (cytosol)
   MetaNetX MNXR102373

9. UDP-N-acetylglucosamine-N-acetylmuramyl-(pentapeptide)pyrophosphoryl-undecaprenol N-acetylglucosamine transferase, EC 2.4.1.227
   UDP-N-acetyl-D-glucosamine + Undecaprenyl-diphospho-N-acetylmuramoyl-L-alanyl-D-glutamyl-meso-2,6-diaminopimeloyl-D-alanyl-D-alanine → H+ + Undecaprenyl-diphospho-N-acetylmuramoyl-(N-acetylglucosamine)-L-ala-D-glu-meso-2,6-diaminopimeloyl-D-ala-D-ala + UDP  (cytosol)
   Rhea 31227, 31228; KEGG R05032, R06174; MetaNetX MNXR139325

10. Fatty-acid-CoA thioesterase (tetradecanoate), EC 3.1.2.2
   H2O + Tetradecanoyl-CoA (n-C14:0CoA) → Coenzyme A + H+ + Tetradecanoate (n-C14:0)  (cytosol)
   MetaNetX MNXR99129

11. Fatty-acid-CoA thioesterase (hexadecanoate), EC 3.1.2.2, 3.1.2.22
   H2O + Palmitoyl-CoA (n-C16:0CoA) → Coenzyme A + H+ + Hexadecanoate (n-C16:0)  (cytosol)
   Rhea 16645, 16646; KEGG R01274; MetaNetX MNXR99131

12. Fatty-acid-CoA ligase (tetradecenoate transport via vectoral Co-A coupling)
   ATP [cytosol] + Coenzyme A [cytosol] + H+ [periplasm] + Tetradecenoate (n-C14:1) [periplasm] → AMP [cytosol] + H+ [cytosol] + Diphosphate [cytosol] + Tetradecenoyl-CoA (n-C14:1CoA) [cytosol]
   MetaNetX MNXR99149

13. Fatty-acid-CoA thioesterase (tetradecenoate)
   H2O + Tetradecenoyl-CoA (n-C14:1CoA) → Coenzyme A + H+ + Tetradecenoate (n-C14:1)  (cytosol)
   MetaNetX MNXR99130

14. Fatty-acid-CoA ligase (hexadecenoate transport via vectoral Co-A coupling)
   ATP [cytosol] + Coenzyme A [cytosol] + H+ [periplasm] + Hexadecenoate (n-C16:1) [periplasm] → AMP [cytosol] + H+ [cytosol] + Hexadecenoyl-CoA (n-C16:1CoA) [cytosol] + Diphosphate [cytosol]
   MetaNetX MNXR99158

15. Fatty-acid-CoA thioesterase (hexadecenoate)
   H2O + Hexadecenoyl-CoA (n-C16:1CoA) → Coenzyme A + H+ + Hexadecenoate (n-C16:1)  (cytosol)
   MetaNetX MNXR99132

16. Glucosamine-1-phosphate N-acetyltransferase, EC 2.3.1.157, 2.3.1.4
   Acetyl-CoA + D-Glucosamine 1-phosphate → N-Acetyl-D-glucosamine 1-phosphate + Coenzyme A + H+  (cytosol)
   Genes: FBBCLEJG_02253
   MetaNetX MNXR99841

17. UDP-N-acetylglucosamine diphosphorylase, EC 2.7.7.23
   N-Acetyl-D-glucosamine 1-phosphate + H+ + UTP → Diphosphate + UDP-N-acetyl-D-glucosamine  (cytosol)
   Genes: FBBCLEJG_02253
   MetaNetX MNXR105033

18. UDP-N-acetylglucosamine 1-carboxyvinyltransferase, EC 2.5.1.7
   Phosphoenolpyruvate + UDP-N-acetyl-D-glucosamine → Phosphate + UDP-N-acetyl-3-O-(1-carboxyvinyl)-D-glucosamine  (cytosol)
   Genes: FBBCLEJG_00387 or FBBCLEJG_00551
   Rhea 18681, 18682; KEGG R00660; MetaNetX MNXR105032

19. UDP-N-acetylenolpyruvoylglucosamine reductase, EC 1.3.1.98
   H+ + Nicotinamide adenine dinucleotide phosphate - reduced + UDP-N-acetyl-3-O-(1-carboxyvinyl)-D-glucosamine → Nicotinamide adenine dinucleotide phosphate + UDP-N-acetylmuramate  (cytosol)
   Genes: FBBCLEJG_00652
   Rhea 12248, 12249; KEGG R03192; MetaNetX MNXR141027

20. UDP-N-acetylmuramoyl-L-alanine synthetase, EC 6.3.2.8
   L-Alanine + ATP + UDP-N-acetylmuramate → ADP + H+ + Phosphate + UDP-N-acetylmuramoyl-L-alanine  (cytosol)
   Genes: FBBCLEJG_01136
   Rhea 23372, 23373; KEGG R03193; MetaNetX MNXR141024

21. UDP-N-acetylmuramoyl-L-alanyl-D-glutamate synthetase, EC 6.3.2.9
   ATP + D-Glutamate + UDP-N-acetylmuramoyl-L-alanine → ADP + H+ + Phosphate + UDP-N-acetylmuramoyl-L-alanyl-D-glutamate  (cytosol)
   Genes: FBBCLEJG_02505
   Rhea 16429, 16430; KEGG R02783; MetaNetX MNXR105038

22. UDP-N-acetylmuramoyl-L-alanyl-D-glutamyl-meso-2,6-diaminopimelate synthetase, EC 6.3.2.13
   Meso-2,6-Diaminoheptanedioate + ATP + UDP-N-acetylmuramoyl-L-alanyl-D-glutamate → ADP + H+ + Phosphate + UDP-N-acetylmuramoyl-L-alanyl-D-gamma-glutamyl-meso-2,6-diaminopimelate  (cytosol)
   Genes: FBBCLEJG_02361
   MetaNetX MNXR105013

23. UTP-glucose-1-phosphate uridylyltransferase (irreversible), EC 2.7.7.64, 2.7.7.9
   D-Glucose 1-phosphate + H+ + UTP → Diphosphate + UDPglucose  (cytosol)
   Genes: FBBCLEJG_01301
   Rhea 19889, 19890; KEGG R00289; MetaNetX MNXR143121

24. Glutamine-fructose-6-phosphate transaminase, EC 2.6.1.16
   D-Fructose 6-phosphate + L-Glutamine → D-Glucosamine 6-phosphate + L-Glutamate  (cytosol)
   Genes: FBBCLEJG_01718
   MetaNetX MNXR100107

25. Phosphoglucosamine mutase, EC 5.4.2.10
   D-Glucosamine 1-phosphate ⇌ D-Glucosamine 6-phosphate  (cytosol)
   Genes: FBBCLEJG_00500
   Rhea 23424, 23425; KEGG R02060; MetaNetX MNXR102526

26. Glutamate racemase, EC 5.1.1.3
   D-Glutamate ⇌ L-Glutamate  (cytosol)
   Genes: FBBCLEJG_01361
   Rhea 12813, 12814; KEGG R00260; MetaNetX MNXR100288

27. Myo-inositol 1-phosphatase, EC 3.1.3.25
   H2O + 1D-myo-Inositol 1-phosphate → Myo-Inositol + Phosphate  (cytosol)
   Genes: FBBCLEJG_00550
   Rhea 27670, 27671; KEGG R01185; MetaNetX MNXR101570

28. Undecaprenyl-diphosphatase
   H2O + Undecaprenyl diphosphate → H+ + Phosphate + Undecaprenyl phosphate  (cytosol)
   Rhea 17069, 17070; MetaNetX MNXR105042

29. Undecaprenyl phosphate transport (external to cytoplasm)
   Undecaprenyl phosphate [extracellular space] → Undecaprenyl phosphate [cytosol]
   MetaNetX MNXR105045

Genes: FBBCLEJG_00418, FBBCLEJG_00962, FBBCLEJG_00687, FBBCLEJG_02253, FBBCLEJG_01301, FBBCLEJG_01718, FBBCLEJG_01361, FBBCLEJG_00550, FBBCLEJG_00500, FBBCLEJG_02361, FBBCLEJG_00387, FBBCLEJG_00551, FBBCLEJG_02505, FBBCLEJG_01136, FBBCLEJG_00652